Gut microbiome atlas model msp_0271: Butanoate metabolism
Organism: [Eubacterium] sp. CAG:180 (metagenomic species pangenome msp_0271)
7 reactions.
The model file names no subsystems; reactions are grouped by the subsystem or pathway that their identifiers have in BiGG, VMH, KEGG or MetaCyc, so a group may be only a fragment of its pathway.

1. butyraldehyde:NAD+ oxidoreductase (CoA-acetylating) (rxn00869), EC 1.2.1.10, 1.2.1.57
   NAD + CoA + Butanal => NADH + H+ + Butyryl-CoA  (cytosol)

2. 4-Hydroxybutanoate:NAD+ oxidoreductase (rxn01201), EC 1.1.1.61
   NADH + H+ + 4-Oxobutanoate => NAD + 4-Hydroxybutanoate  (cytosol)

3. acetyl-CoA: 4-hydroxybutanoate CoA transferase (rxn03641), EC 2.8.3.-
   Acetyl-CoA + 4-Hydroxybutanoate <=> Acetate + 4-Hydroxybutyryl-CoA  (cytosol)

4. 4-hydroxybutyryl-CoA dehydratase (rxn03642), EC 4.2.1.120
   4-Hydroxybutyryl-CoA <=> H2O + 3-Butenoyl-CoA  (cytosol)

5. Vinylacetyl-CoA delta3-delta2-isomerase (rxn02171), EC 5.3.3.3
   3-Butenoyl-CoA <=> Crotonyl-CoA  (cytosol)

6. rxn02527, EC 1.1.1.-
   NADH + H+ + Butanal => NAD + n-Butanol  (cytosol)

7. rxn02528, EC 1.1.1.-
   NADPH + H+ + Butanal <=> NADP + n-Butanol  (cytosol)